Path2Models BMID000000142440: Aminoacyl-tRNA biosynthesis
Organism: Helicobacter pylori Aklavik86
23 reactions and 26 genes.
The model assigns no subsystems; reactions are grouped by the KEGG pathway of their KEGG reaction, so a group may be only a fragment of its pathway. Arrows are two-way because the pipeline did not curate directions.

1. selenophosphate:L-seryl-tRNASec selenium transferase, EC 2.9.1.1
   H(+) + phosphate + L-selenocysteinyl-tRNA(Sec) ⇌ selenophosphate + L-seryl-tRNA(Sec)  (intracellular)
   Genes: HPAKL86_06965

2. L-serine:tRNASec ligase (AMP-forming), EC 6.1.1.11
   H(+) + ATP + L-serine + tRNA(Sec) ⇌ diphosphate(3-) + AMP + L-seryl-tRNA(Sec)  (intracellular)
   Genes: HPAKL86_00535

3. L-glutamate:tRNA(Glu) ligase (AMP-forming), EC 6.1.1.17, 6.1.1.24
   ATP + L-glutamate + tRNA(Glu) ⇌ diphosphate(3-) + AMP + L-glutamyl-tRNA(Glu)  (intracellular)
   Genes: HPAKL86_03335 or HPAKL86_04850

4. Glu-tRNA(Gln):L-glutamine amido-ligase(ADP-forming), EC 6.3.5.7
   H2O + ATP + L-glutamine zwitterion + L-glutamyl-tRNA(Glu) ⇌ 2 H(+) + ADP + L-glutamate + Gln-tRNA(Gln) + phosphate  (intracellular)
   Genes: HPAKL86_02895 or HPAKL86_04255 or HPAKL86_04795

5. Asp-tRNA(Asn):L-glutamine amido-ligase (ADP-forming), EC 6.3.5.6
   H2O + ATP + L-glutamine zwitterion + L-aspartyl-tRNA(Asn) ⇌ 2 H(+) + ADP + L-glutamate + Asn-tRNA(Asn) + phosphate  (intracellular)
   Genes: HPAKL86_02895 or HPAKL86_04255 or HPAKL86_04795

6. L-Isoleucine:tRNA(Ile) ligase (AMP-forming), EC 6.1.1.5
   H(+) + diphosphate(3-) + AMP + L-isoleucyl-tRNA(Ile) ⇌ L-isoleucine zwitterion + ATP + tRNA(Ile)  (intracellular)
   Genes: HPAKL86_06540

7. L-Histidine:tRNA(His) ligase (AMP-forming), EC 6.1.1.21
   H(+) + diphosphate(3-) + AMP + L-histidyl-tRNA(His) ⇌ L-histidine zwitterion + ATP + tRNA(His)  (intracellular)
   Genes: HPAKL86_01390

8. L-Phenylalanine:tRNA(Ala) ligase (AMP-forming), EC 6.1.1.20
   H(+) + diphosphate(3-) + AMP + L-phenylalanyl-tRNA(Phe) ⇌ ATP + tRNA(Phe) + L-phenylalanine  (intracellular)
   Genes: HPAKL86_05605 or HPAKL86_05610

9. L-Arginine:tRNA(Arg) ligase (AMP-forming), EC 6.1.1.19
   2 H(+) + diphosphate(3-) + AMP + Arg-tRNA(Arg) ⇌ ATP + L-argininium(1+) + tRNA(Arg)  (intracellular)
   Genes: HPAKL86_03455

10. L-Cysteine:tRNA(Cys) ligase (AMP-forming), EC 6.1.1.16
   H(+) + ATP + L-cysteine zwitterion + tRNA(Cys) ⇌ diphosphate(3-) + AMP + L-cysteinyl-tRNA(Cys)  (intracellular)
   Genes: HPAKL86_05480

11. glycine:tRNA(Gly) ligase (AMP-forming), EC 6.1.1.14
   H(+) + diphosphate(3-) + AMP + glycyl-tRNA(Gly) ⇌ glycine + ATP + tRNA(Gly)  (intracellular)
   Genes: HPAKL86_04725 or HPAKL86_04780

12. L-Aspartate:tRNA(Asp) ligase (AMP-forming), EC 6.1.1.12, 6.1.1.23
   ATP + L-aspartate(1-) + tRNA(Asp) ⇌ diphosphate(3-) + AMP + L-aspartyl-tRNA(Asn)  (intracellular)
   Genes: HPAKL86_04190

13. L-Serine:tRNA(Ser) ligase (AMP-forming), EC 6.1.1.11
   H(+) + diphosphate(3-) + AMP + L-seryl-tRNA(Ser) ⇌ ATP + L-serine + tRNA(Ser)  (intracellular)
   Genes: HPAKL86_00535

14. L-Methionine:tRNAMet ligase (AMP-forming), EC 6.1.1.10
   H(+) + diphosphate(3-) + AMP + Met-tRNA(Met) ⇌ ATP + L-methionine zwitterion + tRNA(Met)  (intracellular)
   Genes: HPAKL86_05215

15. L-Valine:tRNAVal ligase (AMP-forming), EC 6.1.1.9
   H(+) + diphosphate(3-) + AMP + L-valyl-tRNA(Val) ⇌ L-valine zwitterion + ATP + tRNA(Val)  (intracellular)
   Genes: HPAKL86_02335

16. L-Alanine:tRNA(Ala) ligase (AMP-forming), EC 6.1.1.7
   H(+) + diphosphate(3-) + AMP + Ala-tRNA(Ala) ⇌ ATP + L-alanine zwitterion + tRNA(Ala)  (intracellular)
   Genes: HPAKL86_06600

17. L-Lysine:tRNALys ligase (AMP-forming), EC 6.1.1.6
   H(+) + ATP + L-lysinium(1+) + MNXM95609 ⇌ diphosphate(3-) + AMP + L-lysyl-tRNA(Lys)  (intracellular)
   Genes: HPAKL86_06075

18. L-Leucine:tRNA(Leu) ligase (AMP-forming), EC 6.1.1.4
   H(+) + diphosphate(3-) + AMP + Leu-tRNA(Leu) ⇌ L-leucine zwitterion + ATP + tRNA(Leu)  (intracellular)
   Genes: HPAKL86_06440

19. L-Threonine:tRNA(Thr) ligase (AMP-forming), EC 6.1.1.3
   H(+) + diphosphate(3-) + AMP + L-threonyl-tRNA(Thr) ⇌ L-threonine zwitterion + ATP + tRNA(Thr)  (intracellular)
   Genes: HPAKL86_01845

20. L-Tryptophan -tRNA(Trp) ligase (AMP-forming), EC 6.1.1.2
   H(+) + diphosphate(3-) + AMP + L-tryptophyl-tRNA(Trp) ⇌ ATP + tRNA(Trp) + L-tryptophan zwitterion  (intracellular)
   Genes: HPAKL86_06660

21. L-Tyrosine:tRNA(Tyr) ligase (AMP-forming), EC 6.1.1.1
   H(+) + diphosphate(3-) + AMP + L-tyrosyl-tRNA(Tyr) ⇌ ATP + L-tyrosine zwitterion + tRNA(Tyr)  (intracellular)
   Genes: HPAKL86_05100

22. L-proline:tRNA(Pro) ligase (AMP-forming), EC 6.1.1.15
   H(+) + diphosphate(3-) + AMP + L-prolyl-tRNA(Pro) ⇌ L-proline + ATP + tRNA(Pro)  (intracellular)
   Genes: HPAKL86_02165

23. 10-Formyltetrahydrofolate:L-methionyl-tRNA N-formyltransferase, EC 2.1.2.9
   (6S)-5,6,7,8-tetrahydrofolate + N-formylmethionyl-tRNA(fMet) ⇌ 10-formyltetrahydrofolate(2-) + Met-tRNA(Met)  (intracellular)
   Genes: HPAKL86_05355

Genes: HPAKL86_06965, HPAKL86_05355, HPAKL86_03335, HPAKL86_04850, HPAKL86_06540, HPAKL86_01390, HPAKL86_05605, HPAKL86_05610, HPAKL86_03455, HPAKL86_05480, HPAKL86_04725, HPAKL86_04780, HPAKL86_04190, HPAKL86_00535, HPAKL86_05215, HPAKL86_02335, HPAKL86_06600, HPAKL86_06075, HPAKL86_06440, HPAKL86_01845, HPAKL86_06660, HPAKL86_05100, HPAKL86_02165, HPAKL86_02895, HPAKL86_04255, HPAKL86_04795